Benzoate degradation in an organism or community that the file does not name
Subsystem of Carter_MODEL (jplfaria/play), a genome-scale metabolic model of an organism or community that the file does not name. It holds 25 reactions.
The model file names no subsystems; reactions are grouped by the subsystem or pathway that their identifiers have in BiGG, VMH, KEGG or MetaCyc, so a group may be only a fragment of its pathway.

reaction | equation | compartment | EC | gene rule | PMID
benzoate 1,2-dioxygenase | Benzoate + NADH + H+ + O2 <=> cis-1,2-dihydroxybenzoate + NAD | c | - | - | -
cis-1,2-dihydroxycyclohexa-3,5-diene-1-carboxylate:NAD+ | cis-1,2-dihydroxybenzoate + NAD <=> Catechol + NADH + CO2 + H+ | c | - | - | -
Catechol:oxygen 1,2-oxidoreductase(decyclizing) | Catechol + O2 <=> cis,cis-Muconate | c | - | - | -
2,5-Dihydro-5-oxofuran-2-acetate lyase (decyclizing) | cis,cis-Muconate <=> (+)-Muconolactone | c | - | - | -
(S)-5-oxo-2,5-dihydrofuran-2-acetate delta3-delat2-isomerase | (+)-Muconolactone <=> 3-oxoadipate-enol-lactone | c | - | - | -
4-Carboxymethylbut-3-en-4-olide enol-lactonohydrolase | 3-oxoadipate-enol-lactone + H2O <=> 3-Oxoadipate | c | - | - | -
Succinyl-CoA:3-oxoadipate CoA-transferase | Succinyl-CoA + 3-Oxoadipate <=> Succinate + 3-Oxoadipyl-CoA | c | - | - | -
Catechol:oxygen 2,3-oxidoreductase(decyclizing) | Catechol + O2 <=> 2-Hydroxymuconic semialdehyde | c | - | - | -
2-Hydroxymuconate semialdehyde:NAD+ 6-oxidoreductase | 2-Hydroxymuconic semialdehyde + NAD + H2O <=> 2-Hydroxymuconate + NADH + H+ | c | - | - | -
4-oxalocrotonate tautomerase | 2-Hydroxymuconate <=> 4-Oxalocrotonate | c | - | - | -
4-Oxalocrotonate carboxy-lyase | 4-Oxalocrotonate <=> Oxopent-4-enoate + CO2 | c | - | - | -
2-hydroxymuconic semi-aldehyde | Oxopent-4-enoate + Formate <=> 2-Hydroxymuconic semialdehyde + H2O | c | - | - | -
2-Carboxy-2,5-dihydro-5-oxofuran-2-acetate lyase (decyclizing) | 4-Carboxymuconolactone <=> 3-Carboxy-cis,cis-muconate | c | - | - | -
Protocatechuate:oxygen 3,4-oxidoreductase (decyclizing) | Protocatechuate + O2 <=> 3-Carboxy-cis,cis-muconate | c | - | - | -
Benzoate:CoA ligase (AMP-forming) | ATP + Benzoate + CoA <=> AMP + PPi + Benzoyl-CoA | c | - | - | -
(S)-3-Hydroxybutanoyl-CoA:NADP+ oxidoreductase | (S)-3-Hydroxybutyryl-CoA + NADP <=> Acetoacetyl-CoA + NADPH + H+ | c | - | - | -
2-Hydroxy-4-oxobutane-1,2,4-tricarboxylate 2,3-hydro-lyase | 4-Carboxy-4-hydroxy-2-oxoadipate <=> 4-Oxalomesaconate + H2O | c | - | - | -
rxn07630 | 4-Oxalomesaconate <=> 4-Carboxy-2-hydroxy-cis,cis-muconate | c | - | - | -
2-Pyrone-4,6-dicarboxylate lactonohydrolase | 2-Pyrone-4,6-dicarboxylate + H2O <=> 4-Oxalomesaconate | c | - | - | -
3-hydroxybenzoate,NADH:oxygen oxidoreductase (6-hydroxylating) | 3-Hydroxybenzoate + O2 + NADH + H+ <=> Gentisate + NAD + H2O | c | - | - | -
rxn03871 | 2-Oxocyclohexane-1-carbonyl-CoA + H2O <=> Pimeloyl-CoA | c | - | - | -
4-Hydroxy-4-methyl-2-oxoglutarate pyruvate-lyase | Parapyruvate <=> 2 Pyruvate | c | - | - | -
4-Methoxybenzoate,hydrogen-donor:oxygen oxidoreductase | 4-Anisic acid + AH2 + O2 <=> 4-Hydroxybenzoate + Formaldehyde + A + H2O | c | - | - | -
4-hydroxybenzoate,NAD(P)H:oxygen oxidoreductase (3-hydroxylating) | 4-Hydroxybenzoate + O2 + NADH + H+ <=> Protocatechuate + NAD + H2O | c | - | - | -
rxn01190 | Protocatechuate + O2 + NADH + H+ <=> Hydroxyquinol + CO2 + NAD + H2O | c | - | - | -